Prevotella_pallens_ATCC_700821 (opencobra/cobratoolbox): Purine synthesis
Organism: Prevotella pallens ATCC 700821
11 reactions and 10 genes.

1. adenylsuccinate lyase (ADSL1r), EC 4.3.2.2
   N6-(1,2-Dicarboxyethyl)-AMP ⇌ AMP + Fumarate  (cytosol)
   Genes: 997353.4.peg.1655

2. adenylosuccinate lyase (ADSL2r), EC 4.3.2.2
   (S)-2-[5-Amino-1-(5-phospho-D-ribosyl)imidazole-4-carboxamido]succinate ⇌ Fumarate + 5-Amino-1-(5-Phospho-D-ribosyl)imidazole-4-carboxamide  (cytosol)
   Genes: 997353.4.peg.1655

3. phosphoribosylaminoimidazolecarboxamide formyltransferase (AICART), EC 2.1.2.3
   5-Amino-1-(5-Phospho-D-ribosyl)imidazole-4-carboxamide + 10-Formyltetrahydrofolate ⇌ 5-Formamido-1-(5-phospho-D-ribosyl)imidazole-4-carboxamide + 5,6,7,8-Tetrahydrofolate  (cytosol)
   Genes: 997353.4.peg.733

4. IMP cyclohydrolase (IMPC), EC 2.1.2.3, 3.5.4.10
   H2O + IMP ⇌ 5-Formamido-1-(5-phospho-D-ribosyl)imidazole-4-carboxamide  (cytosol)
   Genes: 997353.4.peg.733

5. glutamine phosphoribosyldiphosphate amidotransferase (GLUPRT), EC 2.4.2.14
   H2O + L-glutamine + 5-Phospho-alpha-D-ribose 1-diphosphate → L-glutamate(1-) + Diphosphate + 5-Phospho-beta-D-ribosylamine  (cytosol)
   Genes: 997353.4.peg.1461

6. phosphoribosylglycinamide synthetase (PRAGS)
   ATP + Glycine + 5-Phospho-beta-D-ribosylamine → H+ + ADP + phosphate + N1-(5-Phospho-D-ribosyl)glycinamide  (cytosol)
   Genes: 997353.4.peg.2412

7. phosphoribosylglycinamide formyltransferase, irreversible (GARFTi)
   10-Formyltetrahydrofolate + N1-(5-Phospho-D-ribosyl)glycinamide → H+ + 5,6,7,8-Tetrahydrofolate + N2-Formyl-N1-(5-phospho-D-ribosyl)glycinamide  (cytosol)
   Genes: 997353.4.peg.1639

8. phosphoribosylformylglycinamidine synthase (PRFGS), EC 6.3.5.3
   H2O + ATP + L-glutamine + N2-Formyl-N1-(5-phospho-D-ribosyl)glycinamide → H+ + L-glutamate(1-) + ADP + phosphate + 2-(Formamido)-N1-(5-phospho-D-ribosyl)acetamidine  (cytosol)
   Genes: 997353.4.peg.545

9. phosphoribosylaminoimidazole synthase (PRAIS), EC 6.3.3.1
   ATP + 2-(Formamido)-N1-(5-phospho-D-ribosyl)acetamidine → 2 H+ + ADP + phosphate + 5-amino-1-(5-phospho-D-ribosyl)imidazole  (cytosol)
   Genes: 997353.4.peg.1049

10. Phosphoribosylaminoimidazole carboxylase (AIRC4)
   ATP + 5-amino-1-(5-phospho-D-ribosyl)imidazole + Bicarbonate → H+ + ADP + phosphate + 5-amino-1-(5-phospho-D-ribosyl)imidazole-4-carboxylate  (cytosol)
   Genes: 997353.4.peg.221

11. phosphoribosylaminoimidazolesuccinocarboxamide synthase (PRASCSi), EC 6.3.2.6
   ATP + 5-amino-1-(5-phospho-D-ribosyl)imidazole-4-carboxylate + L-aspartate(1-) → H+ + ADP + phosphate + (S)-2-[5-Amino-1-(5-phospho-D-ribosyl)imidazole-4-carboxamido]succinate  (cytosol)
   Genes: 997353.4.peg.1052 or 997353.4.peg.2650

Genes: 997353.4.peg.1655, 997353.4.peg.733, 997353.4.peg.221, 997353.4.peg.1639, 997353.4.peg.1461, 997353.4.peg.2412, 997353.4.peg.1049, 997353.4.peg.1052, 997353.4.peg.2650, 997353.4.peg.545